1034347.3 (emmamglass/ProbioticsAndWomensHealth): Alanine, aspartate and glutamate metabolism
Organism: Robertmurraya massiliosenegalensis JC6
21 reactions and 38 genes.
The model file names no subsystems; reactions are grouped by the subsystem or pathway that their identifiers have in BiGG, VMH, KEGG or MetaCyc, so a group may be only a fragment of its pathway.
Identifiers like bif:N288_19710 are KEGG genes, often of other species, which seem to stand in for this genome's matching genes.

reaction | equation | compartment | EC | gene rule | PMID
rxn00278_c: L-Alanine:NAD+ oxidoreductase (deaminating) | H2O + NAD + L-Alanine <=> NADH + NH3 + Pyruvate + H+ | cytosol | 1.4.1.1 | bif:N288_19710 or bfx:BC359_01640 | -
rxn32557_c: Alanine--Glyoxylate Aminotransferase | L-Alanine + Glyoxalate <=> Pyruvate + Glycine | cytosol | 2.6.1.44 | nmk:CHR53_08510 or tfr:BR63_07000 | -
rxn24177_c: 2-Oxosuccinamate amidohydrolase | 2-Oxosuccinamate + H2O <=> NH3 + Oxaloacetate | cytosol | 3.5.1.-, 3.5.1.3 | lpse:FGL85_02385 or apak:AP3564_01650 | -
rxn30355_c: 2-oxoglutarate-glutamate aminotransferase | 2-Oxoglutarate + L-Aspartate <=> L-Glutamate + Oxaloacetate | cytosol | 2.6.1.1 | bon:A361_19285 or adg:Adeg_1380 or phar:NCTC13077_00461 or tphg:FUT81_09625 | -
rxn27889_c: GOGAT | NADP + 2 L-Glutamate <=> NADPH + 2-Oxoglutarate + L-Glutamine + H+ | cytosol | 1.4.1.13 | dori:FH5T_11755 or bacq:DOE78_05215 or cex:CSE_04160 | -
rxn27887_c: Glutamate Dehydrogenase 2 | H2O + NADP + L-Glutamate <=> NADPH + NH3 + 2-Oxoglutarate + H+ | cytosol | 1.4.1.3, 1.4.1.4 | dori:FH5T_11755 or bacq:DOE78_05215 or cex:CSE_04160 | -
rxn31885_c: 2-Oxoglutaramate amidohydrolase | 2-Oxoglutaramate + H2O <=> NH3 + 2-Oxoglutarate | cytosol | 3.5.1.-, 3.5.1.111, 3.5.1.3 | lpse:FGL85_02385 or apak:AP3564_01650 | -
rxn27867_c: Gaba Transaminase | 2-Oxoglutarate + GABA <=> L-Glutamate + 4-Oxobutanoate | cytosol | 2.6.1.19 | pmar:B0X71_04030 | -
rxn33563_c: (S)-1-Pyrroline-5-Carboxylate:Nadp+ Oxidoreductase | 2 H2O + NADP + 1-Pyrroline-5-carboxylate <=> NADPH + L-Glutamate + H+ | cytosol | 1.5.1.12 | nmk:CHR53_01015 or toq:HCG51_31365 or bacq:DOE78_01925 | -
rxn32901_c: 1-Pyrroline-5-Carboxylate Dehydrogenase | 2 H2O + NAD + 1-Pyrroline-5-carboxylate <=> NADH + L-Glutamate + H+ | cytosol | 1.5.1.12 | nmk:CHR53_01015 or toq:HCG51_31365 or bacq:DOE78_01925 | -
rxn32371_c: Glucosamine--Fructose-6-Phosphate Aminotransferase (Isomerizing) | L-Glutamine + D-fructose-6-phosphate <=> L-Glutamate + D-Glucosamine phosphate | cytosol | 2.6.1.16 | bmet:BMMGA3_01020 | -
rxn19836_c: Glutamate-Ammonia Ligase | ATP + NH3 + L-Glutamate => ADP + Phosphate + L-Glutamine + H+ | cytosol | 6.3.1.2 | bacq:DOE78_08660 | -
rxn30680_c: GLUN | H2O + L-Glutamine => NH3 + L-Glutamate | cytosol | 3.5.1.2, 3.5.1.38, 6.3.5.4 | baci:B1NLA3E_04710 or pasa:BAOM_1751 or bacq:DOE78_06490 or hht:F506_08165 or bmet:BMMGA3_05805 or bon:A361_09345 or haxi:HAALTHF_04080n | -
rxn19827_c: L-Glutamate:NAD+ oxidoreductase (deaminating) | H2O + NAD + L-Glutamate <=> NADH + NH3 + 2-Oxoglutarate + H+ | cytosol | 1.4.1.2, 1.4.1.3, 1.4.1.4 | bmet:BMMGA3_10895 | -
rxn38046_c: AS | H2O + ATP + L-Aspartate + L-Glutamine => PPi + AMP + L-Glutamate + 2 H+ + L-Asparagine | cytosol | 6.3.5.4 | cbi:CLJ_B2941 or bmet:BMMGA3_13560 or bsj:UP17_08270 or bacq:DOE78_06235 | -
rxn30618_c: ASNN | L-Asparagine + H2O => NH3 + L-Aspartate | cytosol | 3.5.1.1, 3.5.1.38 | bif:N288_17165 or synp:Syn7502_00665 or hht:F506_08165 or lec:LGMK_02530 | -
rxn27717_c: ARGSS | Citrulline + ATP + L-Aspartate => L-Argininosuccinate + PPi + AMP + 2 H+ | cytosol | 6.3.4.5 | bif:N288_19735 | -
rxn27716_c: 2-(Nomega-L-arginino)succinate arginine-lyase (fumarate-forming) | L-Argininosuccinate <=> L-Arginine + Fumarate | cytosol | 4.3.2.1 | bon:A361_22295 | -
rxn00347_c: L-Aspartate ammonia-lyase | L-Aspartate <=> NH3 + Fumarate | cytosol | 3.5.1.38, 4.3.1.1 | ial:IALB_2646 | -
rxn32195_c: Succinate-Semialdehyde Dehydrogenase (Nad(P)+) | 4-Oxobutanoate + H2O + NADP <=> NADPH + Succinate + 2 H+ | cytosol | 1.2.1.16, 1.2.1.79 | btk:BT9727_2073 | -
rxn31894_c: Succinate-semialdehyde dehydrogenase | H2O + NAD + 4-Oxobutanoate <=> NADH + Succinate + 2 H+ | cytosol | 1.2.1.16, 1.2.1.24 | btk:BT9727_2073 | -

Genes: bon:A361_19285, adg:Adeg_1380, phar:NCTC13077_00461, tphg:FUT81_09625, bif:N288_19735, bif:N288_19710, bfx:BC359_01640, dori:FH5T_11755, bacq:DOE78_05215, cex:CSE_04160, baci:B1NLA3E_04710, pasa:BAOM_1751, bacq:DOE78_06490, hht:F506_08165, bmet:BMMGA3_05805, bon:A361_09345, haxi:HAALTHF_04080n, lpse:FGL85_02385, apak:AP3564_01650, bif:N288_17165, synp:Syn7502_00665, lec:LGMK_02530, btk:BT9727_2073, cbi:CLJ_B2941, bmet:BMMGA3_13560, bsj:UP17_08270, bacq:DOE78_06235, nmk:CHR53_08510, tfr:BR63_07000, pmar:B0X71_04030, nmk:CHR53_01015, toq:HCG51_31365, bacq:DOE78_01925, bmet:BMMGA3_01020, bacq:DOE78_08660, bon:A361_22295, bmet:BMMGA3_10895, ial:IALB_2646